Pathway: D-Amino acid metabolism - Coxiella burnetii CbuG_Q212
KEGG pathway cbg00470
Organism: Coxiella burnetii CbuG_Q212 (Prokaryotes > Bacteria > other Gammaproteobacteria > Coxiella)
The steps and any description are KEGG's general ones. This genome's genes are matched to them by orthology.
Class: Metabolism > Metabolism of other amino acids

## Reactions
  L-Alanine <=> D-Alanine (R00401, EC 5.1.1.1). Catalysed by alanine racemase: alr (CbuG_1133).
  D-Alanine => D-Alanyl-D-alanine. ATP + 2 D-Alanine <=> ADP + Orthophosphate + D-Alanyl-D-alanine (R01150, EC 6.3.2.4). Catalysed by D-alanine-D-alanine ligase: CbuG_0670.
  D-Glutamate => UDP-N-acetylmuramoyl-L-alanyl-D-glutamate. ATP + UDP-N-acetylmuramoyl-L-alanine + D-Glutamate <=> ADP + Orthophosphate + UDP-N-acetylmuramoyl-L-alanyl-D-glutamate (R02783, EC 6.3.2.9). Catalysed by UDP-N-acetylmuramoylalanine--D-glutamate ligase: murD (CbuG_1884).
  L-Glutamate <=> D-Glutamate (R00260, EC 5.1.1.3). Catalysed by glutamate racemase: murI (CbuG_1707).
  LL-2,6-Diaminoheptanedioate <=> meso-2,6-Diaminoheptanedioate (R02735, EC 5.1.1.7). Catalysed by diaminopimelate epimerase: dapF (CbuG_1978).
